One subsystem of Path2Models BMID000000140736, a genome-scale metabolic model of Sphingobium chlorophenolicum L-1: 33 reactions and 64 genes.
The model assigns no subsystems; reactions are grouped by the KEGG pathway of their KEGG reaction, so a group may be only a fragment of its pathway. Arrows are two-way because the pipeline did not curate directions.

reaction | equation | compartment | EC | gene rule | PMID
D-fructose-1,6-bisphosphate D-glyceraldehyde-3-phosphate-lyase (glycerone-phosphate-forming) | D-fructofuranose 1,6-bisphosphate(4-) <=> D-glyceraldehyde 3-phosphate + glycerone phosphate | intracellular | 4.1.2.13 | Sphch_1193 or MetaCyc_GJJA_1215_MONOMER | -
D-Xylulose-5-phosphate:formaldehyde glycolaldehydetransferase | glycerone + D-glyceraldehyde 3-phosphate <=> D-xylulose 5-phosphate(2-) + formaldehyde | intracellular | 2.2.1.3 | MetaCyc_GJJA_1218_MONOMER | -
methanol:NAD+ oxidoreductase | H(+) + NADH(2-) + formaldehyde <=> methanol + NAD(+) | intracellular | 1.1.1.244 | Sphch_3012 or Sphch_3504 | -
Methanol:oxygen oxidereductase | hydrogen peroxide + formaldehyde <=> methanol + dioxygen | intracellular | 1.1.3.13 | Sphch_3012 or Sphch_3504 | -
methanol:ferricytochrome-c oxidoreductase | 2 H(+) + 2 ferrocytochrome c + formaldehyde <=> methanol + 2 ferricytochrome c | intracellular | 1.1.2.7 | Sphch_3012 or Sphch_3504 | -
(S)-malate:NAD+ oxidoreductase | H(+) + NADH(2-) + oxaloacetate <=> NAD(+) + (S)-malate | intracellular | 1.1.1.299, 1.1.1.37, 1.1.1.38 | Sphch_1354 | -
3-Phospho-D-glycerate:NAD+ 2-oxidoreductase | H(+) + NADH(2-) + 3-phospho-hydroxypyruvate <=> 3-phospho-D-glycerate + NAD(+) | intracellular | 1.1.1.95 | Sphch_1966 or MetaCyc_GJJA_2003_MONOMER | -
2-Phospho-D-glycerate 2,3-phosphomutase | 3-phospho-D-glycerate <=> 2-phospho-D-glycerate | intracellular | 5.4.2.1, 5.4.2.4 | Sphch_1133 or Sphch_2560 or MetaCyc_GJJA_3803_MONOMER or MetaCyc_GJJA_2611_MONOMER | -
2-phospho-D-glycerate hydro-lyase (phosphoenolpyruvate-forming) | H2O + phosphoenolpyruvate <=> 2-phospho-D-glycerate | intracellular | 4.2.1.11 | Sphch_0551 or MetaCyc_GJJA_555_MONOMER | -
ATP:(R)-glycerate 2-phosphotransferase | H(+) + 2-phospho-D-glycerate + ADP <=> D-glycerate + ATP | intracellular | 2.7.1.165, 2.7.1.31 | - | -
Formate:NAD+ oxidoreductase | formate + NAD(+) <=> NADH(2-) + CO(2) | intracellular | 1.2.1.2 | Sphch_3719 or Sphch_3721 or Sphch_3722 or MetaCyc_GJJA_3783_MONOMER or MetaCyc_GJJA_3784_MONOMER | -
phosphate:oxaloacetate carboxy-lyase (adding phosphate;phosphoenolpyruvate-forming) | H(+) + oxaloacetate + phosphate <=> CO(2) + H2O + phosphoenolpyruvate | intracellular | 4.1.1.31 | Sphch_2430 or Sphch_1622 | -
pyruvate:ferredoxin 2-oxidoreductase (CoA-acetylating) | H(+) + CO(2) + reduced ferredoxin + acetyl-CoA(4-) <=> CoA + oxidized ferredoxin + pyruvate | intracellular | 1.2.7.-, 1.2.7.1 | Sphch_0553 or Sphch_1064 or Sphch_1066 or Sphch_1350 or Sphch_3288 or Sphch_3447 or Sphch_3656 or Sphch_3657 or Sphch_3660 or Sphch_3731 or Sphch_3732 | -
ATP:pyruvate,water phosphotransferase | H2O + pyruvate + ATP <=> 2 H(+) + AMP + phosphoenolpyruvate + phosphate | intracellular | 2.7.9.2 | Sphch_0901 or Sphch_2867 or MetaCyc_GJJA_918_MONOMER | -
formate:NADP+ oxidoreductase | formate + NADP(+) <=> CO(2) + NADPH | intracellular | 1.2.1.2, 1.2.1.43 | Sphch_3719 or Sphch_3721 or Sphch_3722 or MetaCyc_GJJA_3783_MONOMER | -
S-(hydroxymethyl)glutathione dehydrogenase | H(+) + NADH(2-) + S-formylglutathionate(1-) <=> S-(hydroxymethyl)glutathione(1-) + NAD(+) | intracellular | 1.-.-.-, 1.1.1.284 | Sphch_3486 or Sphch_3840 | -
S-(hydroxymethyl)glutathione synthase | formaldehyde + glutathione <=> S-(hydroxymethyl)glutathione(1-) | intracellular | 4.4.1.22 | - | -
D-Fructose-1,6-bisphosphate 1-phosphohydrolase | H2O + D-fructofuranose 1,6-bisphosphate(4-) <=> beta-D-fructofuranose 6-phosphate(2-) + phosphate | intracellular | 3.1.3.11 | Sphch_0119 or Sphch_2881 or MetaCyc_GJJA_119_MONOMER or MetaCyc_GJJA_2934_MONOMER | -
ATP:D-fructose-6-phosphate 1-phosphotransferase | H(+) + D-fructofuranose 1,6-bisphosphate(4-) + ADP <=> ATP + beta-D-fructofuranose 6-phosphate(2-) | intracellular | 2.7.1.11 | Sphch_0119 or Sphch_2881 | -
3-Phosphoserine:2-oxoglutarate aminotransferase | 2-oxoglutarate + O-phospho-L-serine <=> 3-phospho-hydroxypyruvate + L-glutamate | intracellular | 2.6.1.52 | Sphch_1967 or MetaCyc_GJJA_2004_MONOMER | -
L-glutamate:coenzyme F420-0 ligase (GDP-forming) | H(+) + F420-0(2-) + GTP + L-glutamate <=> H(+) + coenzyme F420-1(3-) + GDP(2-) + phosphate | intracellular | 6.3.2.31 | Sphch_2202 | -
L-glutamate:coenzyme F420-1 ligase (GDP-forming) | H(+) + coenzyme F420-1(3-) + GTP + L-glutamate <=> H(+) + GDP(2-) + coenzyme gamma-F420-2(4-) + phosphate | intracellular | 6.3.2.34 | Sphch_2202 | -
O-phospho-L-serine phosphohydrolase | H2O + O-phospho-L-serine <=> L-serine + phosphate | intracellular | 3.1.3.2, 3.1.3.26, 3.1.3.3, 3.1.3.8 | Sphch_0570 or MetaCyc_GJJA_574_MONOMER | -
5,10-Methylenetetrahydrofolate:glycine hydroxymethyltransferase | (6R)-5,10-methylenetetrahydrofolate + H2O + glycine <=> L-serine + (6S)-5,6,7,8-tetrahydrofolate | intracellular | 2.1.2.1 | Sphch_0626 or Sphch_1413 or MetaCyc_GJJA_631_MONOMER | -
5,10-methylenetetrahydromethanopterin:glycine hydroxymethyltransferase | H2O + glycine + 5,10-methylenetetrahydromethanopterin(3-) <=> L-serine + 5,6,7,8-tetrahydromethanopterin(3-) | intracellular | 2.1.2.-, 2.1.2.1 | Sphch_0626 | -
L-Serine:glyoxylate aminotransferase | L-serine + glyoxylate <=> glycine + 3-hydroxypyruvate | intracellular | 2.6.1.45 | Sphch_0626 | -
S-Formylglutathione hydrolase | H2O + S-formylglutathionate(1-) <=> H(+) + formate + glutathione | intracellular | 3.1.2.12 | Sphch_3485 or MetaCyc_GJJA_3547_MONOMER | -
(2S)-lactyl-2-diphospho-5'-guanosine:7,8-didemethyl-8-hydroxy-5-deazariboflavin lactylphosphotransferase | H(+) + GMP(3-) + F420-0(2-) <=> 7,8-didemethyl-8-hydroxy-5-deazariboflavin + L-lactyl-2-diphospho-5'-guanosine | intracellular | 2.7.8.28 | Sphch_2203 or MetaCyc_GJJA_2245_MONOMER | -
4-hydroxyphenylpyruvate:5-amino-6-(D-ribitylamino)uracil 4-hydroxybenzyltransferase | 3 H(+) + NH4(+) + 7,8-didemethyl-8-hydroxy-5-deazariboflavin + oxalate(2-) + 2 5'-deoxyadenosine + 2 L-methionine zwitterion <=> H(+) + 3-(4-hydroxyphenyl)pyruvate + 2 S-adenosyl-L-methionine + H2O + 5-amino-6-(D-ribitylamino)uracil | intracellular | 2.5.1.77 | MetaCyc_GJJA_614_MONOMER or MetaCyc_GJJA_2170_MONOMER | -
GTP:2-phospho-L-lactate guanylyltransferase | H(+) + (2S)-2-phospholactate + GTP <=> diphosphate(3-) + L-lactyl-2-diphospho-5'-guanosine | intracellular | 2.7.7.68 | Sphch_2204 or MetaCyc_GJJA_2246_MONOMER | -
Acetate:CoA ligase (AMP-forming) | diphosphate(3-) + AMP + acetyl-CoA(4-) <=> CoA + acetate + ATP | intracellular | 6.2.1.1 | Sphch_2018 or Sphch_3727 or MetaCyc_GJJA_3305_MONOMER or MetaCyc_GJJA_3789_MONOMER or MetaCyc_GJJA_2058_MONOMER | -
ATP:acetate phosphotransferase | acetyl phosphate(2-) + ADP <=> acetate + ATP | intracellular | 2.7.2.1, 2.7.2.15 | MetaCyc_GJJA_1340_MONOMER | -
acetyl-CoA:phosphate acetyltransferase | CoA + acetyl phosphate(2-) <=> acetyl-CoA(4-) + phosphate | intracellular | 2.3.1.8 | MetaCyc_GJJA_649_MONOMER | -

Genes: Sphch_1193, MetaCyc_GJJA_1215_MONOMER, Sphch_0551, MetaCyc_GJJA_555_MONOMER, Sphch_1133, Sphch_2560, MetaCyc_GJJA_3803_MONOMER, MetaCyc_GJJA_2611_MONOMER, Sphch_0119, Sphch_2881, MetaCyc_GJJA_119_MONOMER, MetaCyc_GJJA_2934_MONOMER, Sphch_2018, Sphch_3727, MetaCyc_GJJA_3305_MONOMER, MetaCyc_GJJA_3789_MONOMER, MetaCyc_GJJA_2058_MONOMER, Sphch_1354, Sphch_1966, MetaCyc_GJJA_2003_MONOMER, Sphch_1967, MetaCyc_GJJA_2004_MONOMER, Sphch_0570, MetaCyc_GJJA_574_MONOMER, Sphch_0626, Sphch_1413, MetaCyc_GJJA_631_MONOMER, Sphch_2430, Sphch_1622, Sphch_0901, Sphch_2867, MetaCyc_GJJA_918_MONOMER, Sphch_3719, Sphch_3721, Sphch_3722, MetaCyc_GJJA_3783_MONOMER, MetaCyc_GJJA_3784_MONOMER, Sphch_3485, MetaCyc_GJJA_3547_MONOMER, Sphch_3486, Sphch_3840, Sphch_2203, MetaCyc_GJJA_2245_MONOMER, Sphch_2204, MetaCyc_GJJA_2246_MONOMER, Sphch_2202, Sphch_3012, Sphch_3504, Sphch_0553, Sphch_1064, Sphch_1066, Sphch_1350, Sphch_3288, Sphch_3447, Sphch_3656, Sphch_3657, Sphch_3660, Sphch_3731, Sphch_3732, MetaCyc_GJJA_649_MONOMER, MetaCyc_GJJA_1340_MONOMER, MetaCyc_GJJA_1218_MONOMER, MetaCyc_GJJA_614_MONOMER, MetaCyc_GJJA_2170_MONOMER

Subsystem: Methane metabolism